One subsystem of AGORA2 Helicobacter pylori R037c, a genome-scale metabolic model of Helicobacter pylori R037c, version 2.01: 12 reactions and 12 genes.
Reactions are grouped by the subsystem they have in other AGORA2 strains.

1. 5-Hydroxyisourate amidohydrolase
   5-Hydroxyisourate + H2O <=> 5-Hydroxy-2-oxo-4-ureido-2,5-dihydro-1H-imidazole-5-carboxylate + H+  (cytoplasm)
   Genes: OUK_RS04715 or WP_000406714.1 or OUK_RS06250 or WP_000924924.1

2. Adenosine Deaminase, EC 3.5.4.4
   Adenosine + H2O + H+ => Inosine + Ammonium  (cytoplasm)
   Genes: WP_000087146.1

3. Purine-Nucleoside Phosphorylase (Inosine), EC 2.4.2.1, 2.4.2.15
   Inosine + phosphate <=> Hypoxanthine + alpha-D-Ribose 1-phosphate  (cytoplasm)
   Genes: OUK_RS09000 or WP_000187695.1 or WP_000725383.1 or WP_000404093.1

4. Purine-Nucleoside Phosphorylase (Deoxyinosine), EC 2.4.2.1, 2.4.2.4
   Deoxyinosine + phosphate <=> 2-Deoxy-D-ribose 1-phosphate + Hypoxanthine  (cytoplasm)
   Genes: OUK_RS09000 or WP_000725383.1 or WP_000187695.1

5. Purine-Nucleoside Phosphorylase (Deoxyadenosine), EC 2.4.2.1
   2-deoxyadenosine + phosphate <=> 2-Deoxy-D-ribose 1-phosphate + Adenine  (cytoplasm)
   Genes: OUK_RS09000 or WP_000187695.1 or WP_000725383.1

6. Purine-Nucleoside Phosphorylase (Deoxyguanosine), EC 2.4.2.1, 2.4.2.4
   Deoxyguanosine + phosphate <=> 2-Deoxy-D-ribose 1-phosphate + Guanine  (cytoplasm)
   Genes: OUK_RS09000 or WP_000725383.1 or WP_000187695.1

7. Guanine Deaminase, EC 3.5.4.3
   Guanine + H2O + H+ => Ammonium + Xanthine  (cytoplasm)
   Genes: WP_000087146.1

8. Xanthine phosphoribosyltransferase, reversible, EC 2.4.2.22, 2.4.2.8
   Diphosphate + Xanthosine 5-phosphate <=> 5-Phospho-alpha-D-ribose 1-diphosphate + Xanthine  (cytoplasm)
   Genes: OUK_RS06990

9. Purine-Nucleoside Phosphorylase (Guanosine), EC 2.4.2.1, 2.4.2.15
   Guanosine + phosphate <=> Guanine + alpha-D-Ribose 1-phosphate  (cytoplasm)
   Genes: OUK_RS09000 or WP_000187695.1 or WP_000725383.1 or WP_000404093.1

10. Purine nucleoside:orthophosphate ribosyltransferase
   Nebularine + phosphate <=> Purine + alpha-D-Ribose 1-phosphate  (cytoplasm)
   Genes: WP_000187695.1 or WP_000725383.1

11. 5-Ureido-4-imidazole carboxylate hydrolase
   5-Ureido-4-imidazole carboxylate + H2O + 2 H+ <=> 4-Amino-5-imidazolecarboxylic acid + CO2 + Ammonium  (cytoplasm)
   Genes: WP_000827265.1 or OUK_RS03655

12. Ureidoglycine aminohydrolase, EC 3.5.3.26
   H2O + Ureidoglycine <=> Ammonium + (-)-Ureidoglycolate  (cytoplasm)
   Genes: WP_000827265.1 or OUK_RS03655

Genes: OUK_RS04715, WP_000406714.1, OUK_RS06250, WP_000924924.1, WP_000087146.1, WP_000187695.1, WP_000725383.1, OUK_RS09000, WP_000404093.1, WP_000827265.1, OUK_RS03655, OUK_RS06990

Subsystem: Purine catabolism